698952.3 (emmamglass/Gardnerella_Pangenome): Nicotinate and nicotinamide metabolism
Organism: Gardnerella vaginalis 0288E
12 reactions and 14 genes.
The model file names no subsystems; reactions are grouped by the subsystem or pathway that their identifiers have in BiGG, VMH, KEGG or MetaCyc, so a group may be only a fragment of its pathway.
The model names genes by KEGG entries, such as gvg:HMPREF0421_20594. These are probably homologs, not this organism's own genes.

1. Rxnbwi-19.X (rxn38696_c), EC 2.7.1.23
   ATP + NAD <-> NADP + ADP + H+  (cytosol)
   Genes: gvg:HMPREF0421_20594

2. NAD diphosphatase (rxn38181_c), EC 3.6.1.22, 3.6.1.9
   H2O + NAD -> AMP + 2 H+ + Nicotinamide ribonucleotide  (cytosol)
   Genes: poc:NCTC13071_01717

3. Atp:Nicotinamide-Nucleotide Adenylyltransferase, Nucleus (rxn35311_c), EC 2.7.7.1, 2.7.7.18
   ATP + Nicotinamide ribonucleotide <-> NAD + PPi  (cytosol)
   Genes: gvh:HMPREF9231_0707 or mul:MUL_3692

4. Nicotinamide ribonucleotide phosphohydrolase (rxn30860_c), EC 3.1.3.5
   H2O + Nicotinamide ribonucleotide <-> Phosphate + N-Ribosylnicotinamide  (cytosol)
   Genes: bih:BIP78_1623

5. N-ribosylnicotinamide ribohydrolase (rxn15165_c), EC 3.2.2.-, 3.2.2.1
   N-Ribosylnicotinamide + H2O -> Nicotinamide + beta-D-Ribofuranose + H+  (cytosol)
   Genes: gvh:HMPREF9231_1032 or tta:Theth_1215 or gvh:HMPREF9231_0670 or gvg:HMPREF0421_21146

6. Nicotinamidase (rxn38280_c), EC 3.5.1.19, 3.5.1.4
   H2O + Nicotinamide <-> NH3 + Niacin  (cytosol)
   Genes: tep:TepRe1_1603

7. Nicotinate Phosphoribosyltransferase (rxn31946_c), EC 2.4.2.11
   Nicotinate ribonucleotide + PPi <-> Niacin + PRPP  (cytosol)
   Genes: gvh:HMPREF9231_0401 or aaxa:NCTC10138_01451

8. Nicotinamide-D-ribonucleotide amidohydrolase (rxn01669_c), EC 3.5.1.42
   H2O + Nicotinamide ribonucleotide <-> NH3 + Nicotinate ribonucleotide  (cytosol)
   Genes: gvg:HMPREF0421_20869

9. Atp:Nicotinamide-Nucleotide Adenylyltransferase, Nucleus (rxn35310_c), EC 2.7.7.1, 2.7.7.18
   ATP + Nicotinate ribonucleotide -> PPi + Deamido-NAD  (cytosol)
   Genes: gvh:HMPREF9231_0707 or mul:MUL_3692

10. Nad(+) Synthase (Glutamine-Hydrolysing) (rxn33083_c), EC 6.3.5.1
   Deamido-NAD + H2O + ATP + L-Glutamine -> NAD + PPi + AMP + L-Glutamate + 2 H+  (cytosol)
   Genes: gvg:HMPREF0421_20632

11. Deamino-NAD+ nucleotidohydrolase (rxn02154_c), EC 3.6.1.22, 3.6.1.9
   H2O + Deamido-NAD <-> AMP + 2 H+ + Nicotinate ribonucleotide  (cytosol)
   Genes: poc:NCTC13071_01717

12. Nicotinate D-ribonucleotide phosphohydrolase (rxn02400_c), EC 3.1.3.5
   H2O + Nicotinate ribonucleotide -> Nicotinate D-ribonucleoside + Phosphate  (cytosol)
   Genes: bih:BIP78_1623